EMBL GEMs Pseudomonas protegens CHA0: Lysine biosynthesis
Organism: Pseudomonas protegens CHA0
3 reactions and 2 genes.
The model file names no subsystems; reactions are grouped by the subsystem or pathway that their identifiers have in BiGG, VMH, KEGG or MetaCyc, so a group may be only a fragment of its pathway.

- Acetyl-CoA + H2O + 2,3,4,5-Tetrahydrodipicolinate → CoA + N-Acetyl-L-2-amino-6-oxopimelate in the cytosol. L-2,3,4,5-tetrahydrodipicolinate N2-acetyltransferase (EC 2.3.1.89), encoded by PPRCHA0_RS02790 [WP_011058898_1].
- L-Glutamate + N-Acetyl-L-2-amino-6-oxopimelate ⇌ 2-Oxoglutarate + N6-Acetyl-LL-2,6-diaminoheptanedioate in the cytosol. E N-acetyl-L,L-diaminopimelate aminotransferase (EC 2.6.1.-), encoded by PPRCHA0_RS12950 [WP_015635206_1].
- H2O + N6-Acetyl-LL-2,6-diaminoheptanedioate ⇌ LL-2,6-Diaminoheptanedioate + Acetate in the cytosol. N-acetyl-L,L-diaminopimelate deacetylase (EC 3.5.1.47), no gene assigned.

Genes: PPRCHA0_RS12950, PPRCHA0_RS02790